One subsystem of Lactobacillus salivarius strain gul1 (Tjmoutinho/Lactobacillus), a genome-scale metabolic model of Ligilactobacillus salivarius: 8 reactions and 10 genes.
The model file names no subsystems; reactions are grouped by the subsystem or pathway that their identifiers have in BiGG, VMH, KEGG or MetaCyc, so a group may be only a fragment of its pathway.

reaction | equation | compartment | EC | gene rule | PMID
(S)-2-Methyl-3-oxopropanoyl-CoA:pyruvate carboxyltransferase | Pyruvate + D-methylmalonyl-CoA <-> Oxaloacetate + Propionyl-CoA | cytosol | 2.1.3.1 | 1624__SBML_DOT9SBML_DOT__peg_._1090 | -
Malonyl-CoA:pyruvate carboxytransferase | Pyruvate + Malonyl-CoA <-> Acetyl-CoA + Oxaloacetate | cytosol | 2.1.3.1 | 1624__SBML_DOT9SBML_DOT__peg_._1090 | -
propanoyl-CoA:formate C-propanoyltransferase | CoA + 2-Oxobutyrate <-> Formate + Propionyl-CoA | cytosol | 2.3.1.-, 2.3.1.54 | 1624__SBML_DOT9SBML_DOT__peg_._779 | -
propanoyl-CoA:phosphate propanoyltransferase | Phosphate + Propionyl-CoA <-> CoA + Propionyl phosphate | cytosol | 2.3.1.-, 2.3.1.222, 2.3.1.8 | 1624__SBML_DOT9SBML_DOT__peg_._1892 | -
ATP:propanoate phosphotransferase | ATP + Propionate <-> ADP + Propionyl phosphate | cytosol | 2.7.2.1, 2.7.2.15 | 1624__SBML_DOT9SBML_DOT__peg_._137 or 1624__SBML_DOT9SBML_DOT__peg_._1854 | -
3-oxopropanoate:NADP+ oxidoreductase (CoA-malonylating) | NADP + CoA + 3-Oxopropanoate <-> NADPH + H+ + Malonyl-CoA | cytosol | 1.2.1.-, 1.2.1.18, 1.2.1.75 | 1624__SBML_DOT9SBML_DOT__peg_._1157 | -
(S)-Methylmalonyl-CoA hydrolase | H2O + D-methylmalonyl-CoA <-> CoA + H+ + Methylmalonate | cytosol | 3.1.2.17 | 1624__SBML_DOT9SBML_DOT__peg_._531 | -
2-Hydroxybutyrate:NAD+ oxidoreductase | NAD + 2-Hydroxybutyrate <-> NADH + H+ + 2-Oxobutyrate | cytosol | 1.1.1.27 | 1624__SBML_DOT9SBML_DOT__peg_._1463 or 1624__SBML_DOT9SBML_DOT__peg_._185 or 1624__SBML_DOT9SBML_DOT__peg_._414 | -

Genes: 1624__SBML_DOT9SBML_DOT__peg_._1090, 1624__SBML_DOT9SBML_DOT__peg_._779, 1624__SBML_DOT9SBML_DOT__peg_._1157, 1624__SBML_DOT9SBML_DOT__peg_._1892, 1624__SBML_DOT9SBML_DOT__peg_._137, 1624__SBML_DOT9SBML_DOT__peg_._1854, 1624__SBML_DOT9SBML_DOT__peg_._531, 1624__SBML_DOT9SBML_DOT__peg_._1463, 1624__SBML_DOT9SBML_DOT__peg_._185, 1624__SBML_DOT9SBML_DOT__peg_._414

Subsystem: Propanoate metabolism